Cardiolipin Biosynthesis CL(a-13:0/a-13:0/i-13:0/a-21:0) (SMP0043773, PW044677)

Organism: Homo sapiens
Category: Disease

Description
Cardiolipin (CL) is an important component of the inner mitochondrial membrane where it constitutes about 20% of the total lipid composition. It is essential for the optimal function of numerous enzymes that are involved in mitochondrial energy metabolism. (Wikipedia) Cardiolipin biosynthesis occurs mainly in the mitochondria, but there also exists an alternative synthesis route for CDP-diacylglycerol that takes place in the endoplasmic reticulum. This second route may supplement this pathway. All membrane-localized enzymes are coloured dark green in the image. First, dihydroxyacetone phosphate (or glycerone phosphate) from glycolysis is used by the cytosolic enzyme glycerol-3-phosphate dehydrogenase [NAD(+)] to synthesize sn-glycerol 3-phosphate. Second, the mitochondrial outer membrane enzyme glycerol-3-phosphate acyltransferase esterifies an acyl-group to the sn-1 position of sn-glycerol 3-phosphate to form 1-acyl-sn-glycerol 3-phosphate (lysophosphatidic acid or LPA). Third, the enzyme 1-acyl-sn-glycerol-3-phosphate acyltransferase converts LPA into phosphatidic acid (PA or 1,2-diacyl-sn-glycerol 3-phosphate) by esterifying an acyl-group to the sn-2 position of the glycerol backbone. PA is then transferred to the inner mitochondrial membrane to continue cardiolipin synthesis. Fourth, magnesium-dependent phosphatidate cytidylyltransferase catalyzes the conversion of PA into CDP-diacylglycerol. Fifth, CDP-diacylglycerol--glycerol-3-phosphate 3-phosphatidyltransferase synthesizes phosphatidylglycerophosphate (PGP). Sixth, phosphatidylglycerophosphatase and protein-tyrosine phosphatase dephosphorylates PGP to form phosphatidylglycerol (PG). Last, cardiolipin synthase catalyzes the synthesis of cardiolipin by transferring a phosphatidyl group from a second CDP-diacylglycerol to PG. It requires a divalent metal cation cofactor. Newly synthesized cardiolipins undergo remodeling, a process carried out by the enzyme tafazzin. A mutated tafazzin gene disrupts this post-synthetic remodeling and causes Barth syndrome (BTHS), an X-linked human disease (PMID: 16973164). BTHS patients seem to lack acyl specificity and consequently, many potential cardiolipin species can exist (PMID: 16226238).

Proteins
Phosphatidate cytidylyltransferase 2 (CDS2, O95674); Cardiolipin synthase (CRLS1, Q9UJA2); CDP-diacylglycerol--glycerol-3-phosphate 3-phosphatidyltransferase, mitochondrial (PGS1, Q32NB8); Glycerol-3-phosphate acyltransferase 1, mitochondrial (GPAM, Q9HCL2); Glycerol-3-phosphate dehydrogenase [NAD(+)], cytoplasmic (GPD1, P21695); Phosphatidylglycerophosphatase and protein-tyrosine phosphatase 1 (PTPMT1, Q8WUK0); 1-acyl-sn-glycerol-3-phosphate acyltransferase epsilon (AGPAT5, Q9NUQ2)

Metabolites
Anteisotridecanoyl-CoA; CDP-DG(a-13:0/a-13:0); CDP-DG(i-13:0/a-21:0); CL(a-13:0/a-13:0/i-13:0/a-21:0); Coenzyme A; Cytidine monophosphate; Cytidine triphosphate; Dihydroxyacetone phosphate; Glycerol 3-phosphate; Hydrogen Ion; LPA(a-13:0/0:0); NAD; NADH; PA(a-13:0/a-13:0); PG(a-13:0/a-13:0); PGP(a-13:0/a-13:0); Phosphate; Pyrophosphate; Water

Reactions
1. NADH + Dihydroxyacetone phosphate + Hydrogen Ion => NAD + Glycerol 3-phosphate; enzyme: Glycerol-3-phosphate dehydrogenase [NAD(+)], cytoplasmic (GPD1)
2. Anteisotridecanoyl-CoA + Glycerol 3-phosphate => Coenzyme A + LPA(a-13:0/0:0); enzyme: Glycerol-3-phosphate acyltransferase 1, mitochondrial (GPAM)
3. Anteisotridecanoyl-CoA + LPA(a-13:0/0:0) => Coenzyme A + PA(a-13:0/a-13:0); enzyme: 1-acyl-sn-glycerol-3-phosphate acyltransferase epsilon (AGPAT5)
4. Cytidine triphosphate + PA(a-13:0/a-13:0) => CDP-DG(a-13:0/a-13:0) + Pyrophosphate; enzyme: Phosphatidate cytidylyltransferase 2 (CDS2); EC 2.7.7.41
5. CDP-DG(a-13:0/a-13:0) + Glycerol 3-phosphate => Cytidine monophosphate + PGP(a-13:0/a-13:0); enzyme: CDP-diacylglycerol--glycerol-3-phosphate 3-phosphatidyltransferase, mitochondrial (PGS1); EC 2.7.8.5
6. Water + PGP(a-13:0/a-13:0) => Phosphate + PG(a-13:0/a-13:0); enzyme: Phosphatidylglycerophosphatase and protein-tyrosine phosphatase 1 (PTPMT1)
7. CDP-DG(i-13:0/a-21:0) + PG(a-13:0/a-13:0) => Cytidine monophosphate + CL(a-13:0/a-13:0/i-13:0/a-21:0); enzyme: Cardiolipin synthase (CRLS1)

Linked pathways
Glycolysis via Dihydroxyacetone phosphate

References
PMID 16678169, PMID 21173190, PMID 22409430, PMID 18238778, PMID 16460752, PMID 24549054, PMID 7772607, PMID 14702039, PMID 17974005